reconC (gabrielatof/MCF7-Fn-MetabolicModel): Inositol phosphate metabolism
Organism: Homo sapiens
10 reactions and 32 genes.

1. phosphatidylinositol-4,5-bisphosphate 5-phosphatase, EC 3.1.3.36
   H2O + 1-phosphatidyl-1D-myo-inositol 4,5-bisphosphate -> phosphate + 1-phosphatidyl-1D-myo-inositol 4-phosphate(3-) + 5 H+  (cytoplasm)
   Genes: SYNJ1 or SYNJ2 or INPP5E or INPP5B or OCRL
   Evidence: PMID 10764818, 12915445, 7721860, 7761412

2. phosphatidylinositol-4-phosphate 4-phosphatase
   H2O + 1-phosphatidyl-1D-myo-inositol 4-phosphate(3-) -> phosphate + 1-phosphatidyl-1D-myo-inositol(1-)  (cytoplasm)
   Evidence: PMID 2425833

3. phosphatidylinositol-4,5-bisphosphate 5-phosphatase, nuclear, EC 3.1.3.36
   H2O + 1-phosphatidyl-1D-myo-inositol 4,5-bisphosphate -> 1-phosphatidyl-1D-myo-inositol 4-phosphate(3-) + phosphate + 5 H+  (nucleus)
   Evidence: PMID 12728269

4. phosphatidylinositol 4,5-bisphosphate phospholipase C, EC 3.1.4.11
   H2O + 1-phosphatidyl-1D-myo-inositol 4,5-bisphosphate -> 6 H+ + diglyceride + 1D-myo-inositol 1,4,5-trisphosphate(6-)  (cytoplasm)
   Genes: PLCB1 or PLCE1 or PLCZ1 or PLCXD2 or PLCH2 or PLCH1 or PLCB2 or PLCB3 or PLCB4 or PLCD1 or PLCD3 or PLCD4 or PLCL1 or PLCG1 or PLCG2
   Evidence: PMID 10702670, 10702683, 10760467, 11022047, 11022048, 11118617, 12117804, 12213492, 12416999, 13333955, 15140260, 1644792, 2167438, 7607669, 7612006, 7633416, 7789993, 7835906, 7849701, 7890667, 8530101, 9345909

5. inositol-1,4,5-trisphosphate 3-kinase, EC 2.7.1.127
   ATP(4-) + 1D-myo-inositol 1,4,5-trisphosphate(6-) -> ADP(3-) + H+ + 1D-myo-inositol 1,3,4,5-tetrakisphosphate(8-)  (cytoplasm)
   Genes: ITPKC or ITPKA or ITPKB
   Evidence: PMID 11085927, 1654894, 2906139

6. inositol-1,3,4,5-trisphosphate 5-phosphatase, EC 3.1.3.56
   H2O + 1D-myo-inositol 1,3,4,5-tetrakisphosphate(8-) -> phosphate + 1D-myo-inositol 1,3,4-trisphosphate(6-)  (cytoplasm)
   Genes: SYNJ1 or INPP5E or INPP5A or INPP5B or INPP5D or INPPL1 or INPP5J
   Evidence: PMID 10593988, 10764818, 15261714, 2906139, 7721860, 8006039, 8013665, 8530088, 8769125, 9428629, 9824312

7. inositol-1,3,4-trisphosphate 4-phosphatase, EC 3.1.3.66
   H2O + 1D-myo-inositol 1,3,4-trisphosphate(6-) -> phosphate + myo-inositol 1,3-bisphosphate  (cytoplasm)
   Evidence: PMID 2906139

8. inositol-1,3-bisphosphate 3-phosphatase, EC 3.1.3.64
   H2O + myo-inositol 1,3-bisphosphate -> phosphate + 1D-myo-inositol 1-phosphate(2-)  (cytoplasm)
   Evidence: PMID 2906139

9. myo-inositol 1-phosphatase, EC 3.1.3.25
   H2O + 1D-myo-inositol 1-phosphate(2-) -> phosphate + myo-inositol  (cytoplasm)
   Genes: IMPA1 or IMPA2 or MTMR1 or MTMR2
   Evidence: PMID 1377913, 2906139, 9322233

10. inositol oxygenase, EC 1.13.99.1
   dioxygen + myo-inositol -> H2O + H+ + D-glucuronate  (cytoplasm)
   Genes: MIOX
   Evidence: PMID 15504367

Genes: MIOX, SYNJ1, INPP5E, INPP5A, INPP5B, INPP5D, INPPL1, INPP5J, ITPKC, ITPKA, ITPKB, IMPA1, IMPA2, MTMR1, MTMR2, SYNJ2, OCRL, PLCB1, PLCE1, PLCZ1, PLCXD2, PLCH2, PLCH1, PLCB2, PLCB3, PLCB4, PLCD1, PLCD3, PLCD4, PLCL1, PLCG1, PLCG2